Pathway: Vitamin B6 metabolism - Salmonella enterica subsp. enterica serovar Typhimurium U288
KEGG pathway setu00750
Organism: Salmonella enterica subsp. enterica serovar Typhimurium U288 (Prokaryotes > Bacteria > Enterobacteria > Salmonella)
The steps and any description are KEGG's general ones. This genome's genes are matched to them by orthology.
Only part of this genome's gene assignments is listed here.
Class: Metabolism > Metabolism of cofactors and vitamins

Pyridoxal phosphate biosynthesis, erythrose-4P => pyridoxal-P (module M00124, complete in this genome):
1. D-Erythrose 4-phosphate <=> 4-Phospho-D-erythronate. D-Erythrose 4-phosphate + NAD+ + H2O <=> 4-Phospho-D-erythronate + NADH + H+ (R01825, EC 1.2.1.72). Catalysed by D-erythrose 4-phosphate dehydrogenase: STU288_15535.
2. 4-Phospho-D-erythronate <=> 2-Oxo-3-hydroxy-4-phosphobutanoate. 4-Phospho-D-erythronate + NAD+ <=> 2-Oxo-3-hydroxy-4-phosphobutanoate + NADH + H+ (R04210, EC 1.1.1.290). Catalysed by erythronate-4-phosphate dehydrogenase: STU288_08235.
3. 2-Oxo-3-hydroxy-4-phosphobutanoate <=> O-Phospho-4-hydroxy-L-threonine. O-Phospho-4-hydroxy-L-threonine + 2-Oxoglutarate <=> 2-Oxo-3-hydroxy-4-phosphobutanoate + L-Glutamate (R05085, EC 2.6.1.52). Catalysed by phosphoserine aminotransferase: STU288_09720.
4. O-Phospho-4-hydroxy-L-threonine => 2-Amino-3-oxo-4-phosphonooxybutyrate. O-Phospho-4-hydroxy-L-threonine + NAD+ <=> 2-Amino-3-oxo-4-phosphonooxybutyrate + NADH + H+ (R05681, EC 1.1.1.262). Catalysed by 4-hydroxythreonine-4-phosphate dehydrogenase: pdxA (STU288_00455).
5. 2-Amino-3-oxo-4-phosphonooxybutyrate => 3-Amino-2-oxopropyl phosphate. 2-Amino-3-oxo-4-phosphonooxybutyrate <=> 3-Amino-2-oxopropyl phosphate + CO2 (R07406, EC 1.1.1.262). Catalysed by 4-hydroxythreonine-4-phosphate dehydrogenase: pdxA.
6. 3-Amino-2-oxopropyl phosphate => Pyridoxine phosphate. 3-Amino-2-oxopropyl phosphate + 1-Deoxy-D-xylulose 5-phosphate <=> Pyridoxine phosphate + Orthophosphate + 2 H2O (R05838, EC 2.6.99.2). Catalysed by pyridoxine 5-phosphate synthase: STU288_09245.
7. Pyridoxine phosphate => Pyridoxal phosphate. Pyridoxine phosphate + Oxygen <=> Hydrogen peroxide + Pyridoxal phosphate (R00278, EC 1.4.3.5). Catalysed by pyridoxamine 5'-phosphate oxidase: STU288_03555.

Further reactions:
* O-Phospho-4-hydroxy-L-threonine => 4-Hydroxy-L-threonine. O-Phospho-4-hydroxy-L-threonine + H2O <=> 4-Hydroxy-L-threonine + Orthophosphate (R05086, EC 4.2.3.1). Catalysed by threonine synthase: STU288_00015.
* Pyridoxal => Pyridoxal phosphate. ATP + Pyridoxal <=> ADP + Pyridoxal phosphate (R00174, EC 2.7.1.35). Catalysed by pyridoxine kinase: STU288_03565, pdxK (STU288_08545).
* Pyridoxine <=> Pyridoxal. Pyridoxine + Oxygen <=> Pyridoxal + Hydrogen peroxide (R01711, EC 1.4.3.5). Catalysed by pyridoxamine 5'-phosphate oxidase: STU288_03555.
* Pyridoxine => Pyridoxine phosphate. ATP + Pyridoxine <=> ADP + Pyridoxine phosphate (R01909, EC 2.7.1.35). Catalysed by pyridoxine kinase: STU288_03565, pdxK.
* Pyridoxamine phosphate => Pyridoxal phosphate. Pyridoxamine phosphate + H2O + Oxygen <=> Pyridoxal phosphate + Ammonia + Hydrogen peroxide (R00277, EC 1.4.3.5). Catalysed by pyridoxamine 5'-phosphate oxidase: STU288_03555.
* Pyridoxamine <=> Pyridoxal. Pyridoxamine + H2O + Oxygen <=> Pyridoxal + Ammonia + Hydrogen peroxide (R01710, EC 1.4.3.5). Catalysed by pyridoxamine 5'-phosphate oxidase: STU288_03555.
* Pyridoxamine => Pyridoxamine phosphate. ATP + Pyridoxamine <=> ADP + Pyridoxamine phosphate (R02493, EC 2.7.1.35). Catalysed by pyridoxine kinase: STU288_03565, pdxK.

Modules complete in this genome:
* Pyridoxal phosphate biosynthesis, erythrose-4P => pyridoxal-P (M00124)
